nucleoside and nucleotide degradation (archaea) in an organism or community that the file does not name
Subsystem of Mada85 (Talon-Jost/SynCom), a genome-scale metabolic model of an organism or community that the file does not name. It holds 13 reactions and 2 genes.

reaction | equation | compartment | EC | gene rule | PMID
Adenosine:phosphate alpha-D-ribosyltransferase | Phosphate + Adenosine <=> Adenine + Ribose 1-phosphate | cytosol | 2.4.2.1 | gnl_DSMZ_unitig_0_quiver_consensus_2405958_2406749 | -
Deoxyadenosine:orthophosphate ribosyltransferase | Phosphate + Deoxyadenosine <=> Adenine + deoxyribose-1-phosphate | cytosol | 2.4.2.1 | gnl_DSMZ_unitig_0_quiver_consensus_2405958_2406749 | -
Deoxyguanosine:orthophosphate ribosyltransferase | Phosphate + Deoxyguanosine <=> Guanine + deoxyribose-1-phosphate | cytosol | 2.4.2.2, 2.4.2.4 | gnl_DSMZ_unitig_0_quiver_consensus_2405958_2406749 or gnl_DSMZ_unitig_0_quiver_consensus_2413443_2412280 | -
guanosine:phosphate alpha-D-ribosyltransferase | Phosphate + Guanosine <=> Ribose 1-phosphate + Guanine | cytosol | 2.4.2.1 | gnl_DSMZ_unitig_0_quiver_consensus_2405958_2406749 | -
inosine:phosphate alpha-D-ribosyltransferase | Phosphate + Inosine <=> Ribose 1-phosphate + HYXN | cytosol | 2.4.2.1 | gnl_DSMZ_unitig_0_quiver_consensus_2405958_2406749 | -
Deoxyinosine:orthophosphate ribosyltransferase | Phosphate + Deoxyinosine <=> HYXN + deoxyribose-1-phosphate | cytosol | 2.4.2.2, 2.4.2.4 | gnl_DSMZ_unitig_0_quiver_consensus_2405958_2406749 or gnl_DSMZ_unitig_0_quiver_consensus_2413443_2412280 | -
deoxyuridine:orthophosphate 2-deoxy-D-ribosyltransferase | Phosphate + Deoxyuridine <=> Uracil + deoxyribose-1-phosphate | cytosol | 2.4.2.2, 2.4.2.4 | gnl_DSMZ_unitig_0_quiver_consensus_2405958_2406749 or gnl_DSMZ_unitig_0_quiver_consensus_2413443_2412280 | -
Uridine:phosphate alpha-D-ribosyltransferase | Phosphate + Uridine <=> Uracil + Ribose 1-phosphate | cytosol | 2.4.2.2, 2.4.2.3 | gnl_DSMZ_unitig_0_quiver_consensus_2413443_2412280 | -
purine-nucleoside:phosphate ribosyltransferase | Phosphate + Nebularine <=> Ribose 1-phosphate + Purine | cytosol | 2.4.2.1 | gnl_DSMZ_unitig_0_quiver_consensus_2405958_2406749 | -
5-fluorouridine:phosphate alpha-D-ribosyltransferase | Ribose 1-phosphate + 5-FU <=> Phosphate + 5-Fluorouridine | cytosol | 2.4.2.2, 2.4.2.3 | gnl_DSMZ_unitig_0_quiver_consensus_2413443_2412280 | -
N-Ribosylnicotinamide:orthophosphate ribosyltransferase | Phosphate + N-Ribosylnicotinamide => H+ + Ribose 1-phosphate + Nicotinamide | cytosol | 2.4.2.1 | gnl_DSMZ_unitig_0_quiver_consensus_2405958_2406749 | -
Nicotinate D-ribonucleoside:orthophosphate ribosyltransferase | Phosphate + Nicotinate D-ribonucleoside => H+ + Ribose 1-phosphate + Niacin | cytosol | 2.4.2.1 | gnl_DSMZ_unitig_0_quiver_consensus_2405958_2406749 | -
Xanthosine:orthophosphate ribosyltransferase | Phosphate + Xanthosine => Ribose 1-phosphate + XAN | cytosol | 2.4.2.1 | gnl_DSMZ_unitig_0_quiver_consensus_2405958_2406749 | -

Genes: gnl_DSMZ_unitig_0_quiver_consensus_2405958_2406749, gnl_DSMZ_unitig_0_quiver_consensus_2413443_2412280